Phosphatidylethanolamine Biosynthesis PE(20:5(5Z,8Z,11Z,14Z,17Z)/18:1(9Z)) (PW168674)

Organism: Rattus norvegicus
Category: Metabolic
Propagated by homology from PW016485

Description
Phosphatidylethanolamines (PE) are a class of phospholipids that incorporate a phosphoric acid headgroup into a diacylglycerol backbone. They are the second most abundant phospholipid in eukaryotic cell membranes, and contrary to phosphatidylcholine, it is concentrated with phosphatidylserine in the cell membrane's inner leaflet. In Homo sapiens, there exist two phosphatidylethanolamine biosynthesis pathways. In the visualization, all enzymes that are dark green in colour are membrane-localized. The first pathway synthesizes phosphatidylethanolamine from ethanolamine via the Kennedy pathway. First, the cytosol-localized enzyme choline/ethanolamine kinase catalyzes the conversion of choline into phosphocholine. Second, choline-phosphate cytidylyltransferase, localized to the endoplasmic reticulum membrane, catalyzes the conversion of phosphocholine to CDP-choline. Last, choline/ethanolaminephosphotransferase catalyzes phosphatidylcholine biosynthesis from CDP-choline. It requires either magnesium or manganese ions as cofactors. Phosphatidylethanolamine is also synthesized from phosphatidylserine at the mitochondrial inner membrane by phosphatidylserine decarboxylase. Phosphatidylserine, itself, is synthesized using a base-exchange reaction with phosphatidylcholine. This reaction is catalyzed by phosphatidylserine synthase which is located in the endoplasmic reticulum membrane.

Reactions among these elements
1. Ethanolamine + Adenosine triphosphate => O-Phosphoethanolamine + Adenosine diphosphate + Hydrogen Ion; enzyme: Choline/ethanolamine kinase (Chka)
2. CDP-ethanolamine + DG(20:5(5Z,8Z,11Z,14Z,17Z)/18:1(9Z)/0:0) => Cytidine monophosphate + PE(20:5(5Z,8Z,11Z,14Z,17Z)/18:1(9Z)); enzyme: Choline/ethanolaminephosphotransferase
3. PC(20:5(5Z,8Z,11Z,14Z,17Z)/18:1(9Z)) + L-Serine => Choline + PS(20:5(5Z,8Z,11Z,14Z,17Z)/18:1(9Z)); enzyme: Phosphatidylserine synthase
4. PS(20:5(5Z,8Z,11Z,14Z,17Z)/18:1(9Z)) => PE(20:5(5Z,8Z,11Z,14Z,17Z)/18:1(9Z)) + Carbon dioxide; enzyme: Phosphatidylserine decarboxylase

Proteins
Choline/ethanolamine kinase; Choline-phosphate cytidylyltransferase B; PhosphatidylSerine SYnthase; Choline/EthanolaminePhosphoTransferase

Genes in the diagram
Etnk2, Pcyt1b, Ptdss1, Pisd, Selenoi

Metabolites
Adenosine diphosphate; Adenosine triphosphate; Carbon dioxide; CDP-ethanolamine; Choline; Cytidine monophosphate; Cytidine triphosphate; DG(20:5(5Z,8Z,11Z,14Z,17Z)/18:1(9Z)/0:0); Ethanolamine; Hydrogen Ion; L-Serine; O-Phosphoethanolamine; PC(20:5(5Z,8Z,11Z,14Z,17Z)/18:1(9Z)); PE(20:5(5Z,8Z,11Z,14Z,17Z)/18:1(9Z)); Phosphatidylcholine; PS(20:5(5Z,8Z,11Z,14Z,17Z)/18:1(9Z)); Pyrophosphate